One subsystem of 1352.8996 (emmamglass/PATHGENN), a genome-scale metabolic model of Enterococcus faecium: 9 reactions and 10 genes.
The model file names no subsystems; reactions are grouped by the subsystem or pathway that their identifiers have in BiGG, VMH, KEGG or MetaCyc, so a group may be only a fragment of its pathway.
Gene identifiers with a prefix, such as pdu:PDUR_13315, appear to be sequence matches in KEGG and can belong to other species.

- Ethyne + H2O + ATP + H+ + Reducedferredoxin <-> Ethylene + ADP + Phosphate + Oxidizedferredoxin in the cytosol. Reduced Ferredoxin:Acetylene Oxidoreductase (Atp-Hydrolysing) (EC 1.18.6.1), encoded by pdu:PDUR_13315 or tid:Thein_1049.
- cis-1,3-Dichloropropene + H2O <-> cis-3-Chloro-2-propene-1-ol + H+ + Cl- in the cytosol. cis-1,3-Dichloropropene chlorohydrolase (EC 3.8.1.5), encoded by dia:Dtpsy_1592.
- Dutch liquid + H2O <-> 2-Chloroethanol + H+ + Cl- in the cytosol. 1,2-Dichloroethane halidohydrolase (EC 3.8.1.5), encoded by dia:Dtpsy_1592.
- trans-1,3-Dichloropropene + H2O <-> trans-3-Chloro-2-propene-1-ol + H+ + Cl- in the cytosol. trans-1,3-Dichloropropene chlorohydrolase (EC 3.8.1.5), encoded by dia:Dtpsy_1592.
- TCE + H+ <-> cis-1,2-Dichloroethene + Cl- in the cytosol. rxn03792 (EC 1.97.1.8), encoded by sult:FA592_00015.
- H+ + TCE <-> trans-1,2-Dichloroethene + Cl- in the cytosol. rxn03791 (EC 1.97.1.8), encoded by sult:FA592_00015.
- PCE + H+ <-> TCE + Cl- in the cytosol. rxn03790 (EC 1.97.1.8), encoded by sult:FA592_00015.
- NAD + cis-3-Chloro-2-propene-1-ol <-> cis-3-Chloroallyl aldehyde + NADH + H+ in the cytosol. cis-3-Chloro-2-propene-1-ol:NAD+ oxidoreductase (EC 1.1.1.1), encoded by reh:H16_B1699 or lros:LROSL1_0248 or efc:EFAU004_00239 or efc:EFAU004_00331 or bal:BACI_c34570.
- H2O + NAD + Formaldehyde <-> NADH + Formate + 2 H+ in the cytosol. Formaldehyde dehydrogenase (EC 1.2.1.46), encoded by malk:MalAC0309_0109.

Genes: pdu:PDUR_13315, tid:Thein_1049, dia:Dtpsy_1592, reh:H16_B1699, lros:LROSL1_0248, efc:EFAU004_00239, efc:EFAU004_00331, bal:BACI_c34570, sult:FA592_00015, malk:MalAC0309_0109

Subsystem: Chloroalkane and chloroalkene degradation